iAK888 (pwendering/respiration_modelling): Cysteine and methionine metabolism
Organism: an organism or community that the file does not name
18 reactions and 26 genes.

1. aspartate aminotransferase (Ar0245), EC 2.6.1.1
   H+ [cytoplasm] + L-cysteine [extracellular] + alpha-ketoglutarate [extracellular] <-> L-glutamate [cytoplasm] + Mercaptopyruvate [cytoplasm]
   Genes: SPLC1_S530150 Closed in the default model.

2. thiosulfate3-mercaptopyruvate sulfurtransferase (Ar0249), EC 2.8.1.2
   Sulfite + Mercaptopyruvate -> H+ + pyruvate + Thiosulfate  (cytoplasm)
   Genes: SPLC1_S230980 or SPLC1_S032740

3. homoserine O-acetyltransferase (Ar0246), EC 2.3.1.31
   acetyl-CoA + L-homoserine -> coenzyme-A + O-Acetyl-L-homoserine  (cytoplasm)

4. O-acetylhomoserine (Ar0247), EC 2.5.1.49
   H2S + O-Acetyl-L-homoserine -> H+ + acetate + L-homocysteine  (cytoplasm)

5. cyctathionine gamma-lyase (Ar0248), EC 4.4.1.1
   L-serine + L-homocysteine -> L-cysteine  (cytoplasm)
   Genes: SPLC1_S410060

6. 5-methyltetrahydrofolate-homocysteine methyltransferase (Ar0253), EC 2.1.1.13, 2.1.1.14
   L-homocysteine + 5-methyl-THF -> H+ + tetrahydrofolate + L-methionine  (cytoplasm)
   Genes: SPLC1_S231030 or SPLC1_S204840

7. S-adenosylmethionine synthetase (Ar0250), EC 2.5.1.6
   ATP + H2O + L-methionine -> phosphate + diphosphate + S-adenosyl-L-methionine  (cytoplasm)
   Genes: SPLC1_S130030

8. DNA-cytosine methyltransferase (Ar0251), EC 2.1.1.37
   S-adenosyl-L-methionine + deoxyribonucleic-acid -> S-adenosyl-L-homocysteine + DNA-containing-5-methylcytosine  (cytoplasm)
   Genes: SPLC1_S010970 or SPLC1_S200600 or SPLC1_S208990 or SPLC1_S411890 or SPLC1_S500400 or SPLC1_S630140 or SPLC1_S541210 or SPLC1_S206650

9. S-adenosylhomocysteine hydrolase (Ar0252), EC 3.3.1.1
   H2O + S-adenosyl-L-homocysteine -> L-homocysteine + adenosine  (cytoplasm)
   Genes: SPLC1_S201180

10. adenosylmethionine decarboxylase (Ar0254), EC 4.1.1.50
   H+ + S-adenosyl-L-methionine -> CO2 + S-adenosyl-L-methioninamine  (cytoplasm)
   Genes: SPLC1_S501150 or SPLC1_S220190

11. 5'-methylthioadenosine phosphorylase (Ar0255), EC 2.4.2.28
   2 H+ + phosphate + 5'-methylthioadenosine -> adenine + S-Methyl-5-thio-D-ribose-1-phosphate  (cytoplasm)
   Genes: SPLC1_S570370

12. methylthioribose-1-phosphate isomerase (Ar0256), EC 5.3.1.23
   S-Methyl-5-thio-D-ribose-1-phosphate -> S-Methyl-5-thio-D-ribulose 1-phosphate  (cytoplasm)
   Genes: SPLC1_S200650

13. methylthioribulose 1-phosphate dehydratase (Ar0257), EC 4.2.1.109
   S-Methyl-5-thio-D-ribulose 1-phosphate -> H2O + 2,3-Diketo-5-methylthiopentyl-1-phosphate  (cytoplasm)
   Genes: SPLC1_S081160

14. 2,3-diketo-5-methylthiopentyl-1-phosphate enolase (Ar0258), EC 5.3.2.5
   2,3-Diketo-5-methylthiopentyl-1-phosphate -> 2-hydroxy-5-(methylthio)-3-oxopent-1-enyl phosphate  (cytoplasm)
   Genes: SPLC1_S081150

15. 2-hydroxy-3-keto-5-methylthiopentenyl-1-phosphate phosphatase (Ar0259), EC 3.1.3.87
   H2O + 2-hydroxy-5-(methylthio)-3-oxopent-1-enyl phosphate -> 2 H+ + phosphate + 1,2-dihydroxy-5-(methylthio)pent-1-en-3-one  (cytoplasm)
   Genes: SPLC1_S533530

16. 1,2-dihydroxy-3-keto-5-methylthiopentene dioxygenase (Ar0260), EC 1.13.11.54
   O2 + 1,2-dihydroxy-5-(methylthio)pent-1-en-3-one -> H+ + formate + 4-methylthio-2-oxobutanoate  (cytoplasm)
   Genes: SPLC1_S208560

17. 1,2-dihydroxy-3-keto-5-methylthiopentene dioxygenase (Ar0261), EC 1.13.11.53
   O2 + 1,2-dihydroxy-5-(methylthio)pent-1-en-3-one -> H+ + formate + CO + 3-(Methylthio)propanoate  (cytoplasm)
   Genes: SPLC1_S208560

18. alanyl aminopeptidase (cys-gly) (Ar0262), EC 3.4.11.2
   H2O + Cys-Gly -> L-cysteine + glycine  (cytoplasm)
   Genes: SPLC1_S031470 or SPLC1_S530160